heme b biosynthesis I (aerobic) in an organism or community that the file does not name
Subsystem of GCA_014931415.1 (dienerlab/2026_strain_course), a genome-scale metabolic model of an organism or community that the file does not name. It holds 5 reactions and 2 genes.

1. protoheme ferro-lyase (protoporphyrin-forming) (rxn00224_c0), EC 4.98.1.1
   Fe2+ + Protoporphyrin ⇌ 2 H+ + Heme  (cytosol)
   Genes: CP063121_1_835

2. Uroporphyrinogen-III carboxy-lyase (rxn02288_c0), EC 4.1.1.37
   4 H+ + UroporphyrinogenIII → 4 CO2 + CoproporphyrinogenIII  (cytosol)
   Genes: CP063121_1_767

3. Coproporphyrinogen:oxygen oxidoreductase(decarboxylating) (rxn02303_c0), EC 1.3.3.3
   2 H+ + O2 + CoproporphyrinogenIII → 2 H2O + 2 CO2 + ProtoporphyrinogenIX  (cytosol)

4. coproporphyrinogen oxidase (rxn12220_c0), EC 1.3.3.3
   2 H+ + 2 O2 + CoproporphyrinogenIII → 2 CO2 + 2 H2O2 + ProtoporphyrinogenIX  (cytosol)

5. Uroporphyrinogen I carboxy-lyase (rxn03384_c0), EC 4.1.1.37
   4 H+ + UroporphyrinogenI → 4 CO2 + CoproporphyrinogenI  (cytosol)
   Genes: CP063121_1_767